SRR9222511.asm1 (Gibbons-Lab/2021_microbiome_course_data): Membrane Lipid Metabolism
Organism: an organism or community that the file does not name
26 reactions and 15 genes.
The model file names no subsystems; reactions are grouped by the subsystem or pathway that their identifiers have in BiGG, VMH, KEGG or MetaCyc, so a group may be only a fragment of its pathway.

- FAD + Hexanoyl-CoA (n-C6:0CoA) <-> FADH2 + Trans-Hex-2-enoyl-CoA in the cytosol. Acyl-CoA dehydrogenase (hexanoyl-CoA) (EC 1.3.99.3), encoded by k141_2092_88. MetaNetX MNXR95303.
- (S)-3-Hydroxyhexanoyl-CoA <-> H2O + Trans-Hex-2-enoyl-CoA in the cytosol. 3-hydroxyacyl-CoA dehydratase (3-hydroxyhexanoyl-CoA) (EC 4.2.1.17, 4.2.1.74), encoded by k141_2670_104. Rhea 30547, 30548; KEGG R04749; MetaNetX MNXR97886.
- FAD + Octanoyl-CoA (n-C8:0CoA) <-> FADH2 + Trans-Oct-2-enoyl-CoA in the cytosol. Acyl-CoA dehydrogenase (octanoyl-CoA) (EC 1.3.3.6, 1.3.8.7, 1.3.8.8, 1.3.99.-, 1.3.99.3), encoded by k141_2092_88. Rhea 30943, 30944; KEGG R03777; MetaNetX MNXR95304.
- (S)-3-Hydroxyoctanoyl-CoA <-> H2O + Trans-Oct-2-enoyl-CoA in the cytosol. 3-hydroxyacyl-CoA dehydratase (3-hydroxyoctanoyl-CoA) (EC 4.2.1.17, 4.2.1.74), encoded by k141_2670_104. Rhea 31199, 31200; KEGG R04746; MetaNetX MNXR97888.
- Decanoyl-CoA (n-C10:0CoA) + FAD <-> Trans-Dec-2-enoyl-CoA + FADH2 in the cytosol. Acyl-CoA dehydrogenase (decanoyl-CoA) (EC 1.3.99.3), encoded by k141_2092_88. MetaNetX MNXR95298.
- (S)-3-Hydroxydecanoyl-CoA <-> Trans-Dec-2-enoyl-CoA + H2O in the cytosol. 3-hydroxyacyl-CoA dehydratase (3-hydroxydecanoyl-CoA) (EC 4.2.1.17, 4.2.1.74), encoded by k141_2670_104. Rhea 31191, 31192; KEGG R04744; MetaNetX MNXR97889.
- Dodecanoyl-CoA (n-C12:0CoA) + FAD <-> Trans-Dodec-2-enoyl-CoA + FADH2 in the cytosol. Acyl-CoA dehydrogenase (dodecanoyl-CoA) (EC 1.3.3.6, 1.3.8.7, 1.3.8.8, 1.3.99.-, 1.3.99.3), encoded by k141_2092_88. Rhea 31039, 31040; KEGG R03857; MetaNetX MNXR95299.
- (S)-3-Hydroxydodecanoyl-CoA <-> Trans-Dodec-2-enoyl-CoA + H2O in the cytosol. 3-hydroxyacyl-CoA dehydratase (3-hydroxydodecanoyl-CoA) (EC 4.2.1.17, 4.2.1.74), encoded by k141_2670_104. Rhea 31075, 31076; KEGG R04170; MetaNetX MNXR97890.
- FAD + Tetradecanoyl-CoA (n-C14:0CoA) <-> FADH2 + Trans-Tetradec-2-enoyl-CoA in the cytosol. Acyl-CoA dehydrogenase (tetradecanoyl-CoA) (EC 1.3.3.6, 1.3.8.7, 1.3.8.8, 1.3.8.9, 1.3.99.-, 1.3.99.3), encoded by k141_2092_88. Rhea 28358, 28359; KEGG R03990; MetaNetX MNXR95300.
- Tetradecenoyl-CoA (n-C14:1CoA) <-> Trans-Tetradec-2-enoyl-CoA in the cytosol. 3-cis-2-trans-enoyl-CoA isomerase (EC 5.3.3.8), encoded by k141_2670_104. MetaNetX MNXR96940.
- (S)-3-Hydroxytetradecanoyl-CoA <-> H2O + Trans-Tetradec-2-enoyl-CoA in the cytosol. 3-hydroxyacyl-CoA dehydratase (3-hydroxytetradecanoyl-CoA) (EC 4.2.1.17, 4.2.1.74), encoded by k141_2670_104. Rhea 31171, 31172; KEGG R04740; MetaNetX MNXR97891.
- FAD + Stearoyl-CoA (n-C18:0CoA) <-> FADH2 + Trans-Octadec-2-enoyl-CoA in the cytosol. Acyl-CoA dehydrogenase (octadecanoyl-CoA), encoded by k141_2092_88. Rhea 40843, 40844; MetaNetX MNXR95317.
- Octadecenoyl-CoA (n-C18:1CoA) <-> Trans-Octadec-2-enoyl-CoA in the cytosol. 3-cis-2-trans-enoyl-CoA isomerase (EC 5.3.3.8), encoded by k141_2670_104. MetaNetX MNXR96942.
- (S)-3-Hydroxyoctadecanoyl-CoA <-> H2O + Trans-Octadec-2-enoyl-CoA in the cytosol. 3-hydroxyacyl-CoA dehydratase (3-hydroxyoctadecanoyl-CoA) (EC 4.2.1.134, 4.2.1.17), encoded by k141_2670_104. MetaNetX MNXR97893.
- Hexadecenoyl-CoA (n-C16:1CoA) <-> Trans-Hexadec-2-enoyl-CoA in the cytosol. 3-cis-2-trans-enoyl-CoA isomerase (EC 5.3.3.8), encoded by k141_2670_104. MetaNetX MNXR96941.
- FAD + Palmitoyl-CoA (n-C16:0CoA) <-> FADH2 + Trans-Hexadec-2-enoyl-CoA in the cytosol. Acyl-CoA dehydrogenase (hexadecanoyl-CoA) (EC 1.3.3.6, 1.3.8.7, 1.3.8.8, 1.3.8.9, 1.3.99.-, 1.3.99.3), encoded by k141_2092_88. Rhea 30747, 30748; KEGG R01279; MetaNetX MNXR95301.
- (S)-3-Hydroxyhexadecanoyl-CoA <-> H2O + Trans-Hexadec-2-enoyl-CoA in the cytosol. 3-hydroxyacyl-CoA dehydratase (3-hydroxyhexadecanoyl-CoA) (EC 4.2.1.17, 4.2.1.74), encoded by k141_2670_104. Rhea 31163, 31164; KEGG R04738; MetaNetX MNXR97892.
- (S)-3-Hydroxybutanoyl-CoA <-> Crotonoyl-CoA + H2O in the cytosol. 3-hydroxyacyl-CoA dehydratase (3-hydroxybutanoyl-CoA) (EC 4.2.1.150, 4.2.1.17, 4.2.1.55), encoded by k141_2670_104. Rhea 26558, 26559; KEGG R03026; MetaNetX MNXR97883.
- Crotonoyl-CoA + FADH2 -> Butanoyl-CoA + FAD in the cytosol. Acyl-CoA dehydrogenase (butanoyl-CoA), encoded by k141_2092_86 or k141_2092_87 or k141_2092_88.
- Acetyl-CoA + Butanoyl-CoA <-> 3-Oxohexanoyl-CoA + CoA in the cytosol. Acetyl-CoA C-acyltransferase (butanoyl-CoA) (r) (EC 2.3.1.16, 2.3.1.9), no gene assigned. Rhea 31111, 31112; KEGG R01177; MetaNetX MNXR95196.
- Butanoyl-CoA + FAD -> Crotonoyl-CoA + FADH2 in the cytosol. Acyl-CoA dehydrogenase (butanoyl-CoA) (EC 1.3.3.6, 1.3.8.1, 1.3.8.7, 1.3.99.-, 1.3.99.3), encoded by k141_2092_88. Rhea 24004, 24005; KEGG R01175; MetaNetX MNXR95302.
- (S)-3-Hydroxyoctadecanoyl-CoA + NAD+ -> 3-Oxooctadecanoyl-CoA + H+ + NADH in the cytosol. 3-hydroxyacyl-CoA dehydrogenase (3-oxooctadecanoyl-CoA) (EC 1.1.1.35), encoded by k141_2670_104. MetaNetX MNXR100549.
- 3-Oxooctadecanoyl-CoA + CoA <-> Acetyl-CoA + Palmitoyl-CoA (n-C16:0CoA) in the cytosol. Acetyl-CoA acyltransferase (hexadecanoyl-CoA), (r), no gene assigned. Rhea 35279, 35280; MetaNetX MNXR95204.
- Acetyl-CoA + ATP + Bicarbonate -> ADP + H+ + Malonyl CoA + Phosphate in the cytosol. Acetyl-CoA carboxylase (EC 6.4.1.2), encoded by k141_1030_44 or k141_1994_30 or k141_2609_35 or k141_2609_37 or k141_610_73 or k141_95_2 or (k141_1030_44 and k141_1994_29) or (k141_1494_120 and k141_1994_30) or (k141_1994_28 and k141_1994_30) or (k141_1994_30 and k141_2609_37). Rhea 11308, 11309; KEGG R00742; MetaNetX MNXR95219.
- Acyl carrier protein + Malonyl CoA <-> CoA + Malonyl-[acyl-carrier protein] in the cytosol. Malonyl-CoA-ACP transacylase (EC 2.3.1.-, 2.3.1.0, 2.3.1.39, 2.3.1.85, 2.3.1.86), encoded by k141_2477_113 or (k141_2477_113 and k141_610_105). KEGG R01626; MetaNetX MNXR101421.
- 3-Hydroxypentoyl-CoA <-> H2O + Pent-2-enoyl-CoA in the cytosol. 3-hydroxyacyl-CoA dehydratase (3-hydroxypentanoyl-CoA), encoded by k141_2670_104. MetaNetX MNXR105198.

Genes: k141_1030_44, k141_1994_30, k141_2609_35, k141_2609_37, k141_610_73, k141_95_2, k141_1994_29, k141_1494_120, k141_1994_28, k141_2092_88, k141_2092_86, k141_2092_87, k141_2670_104, k141_2477_113, k141_610_105